One subsystem of output (mishakula-group/BioEMMA_article), a genome-scale metabolic model of an organism or community that the file does not name: 89 reactions and 18 genes.

1. L-Leucine:2-oxoglutarate aminotransferase, EC 2.6.1.6, 2.6.1.42
   2-Oxoglutarate + L-Leucine <-> L-Glutamate + 4MOP  (cytosol)
   Genes: BJKHBEAE_00475 or BJKHBEAE_01739 or BJKHBEAE_03046

2. L-Valine:2-oxoglutarate aminotransferase, EC 2.6.1.6, 2.6.1.42
   2-Oxoglutarate + L-Valine <-> L-Glutamate + 3-Methyl-2-oxobutanoate  (cytosol)
   Genes: BJKHBEAE_00475 or BJKHBEAE_01739 or BJKHBEAE_03046

3. L-Isoleucine:2-oxoglutarate aminotransferase, EC 2.6.1.6, 2.6.1.42
   2-Oxoglutarate + L-Isoleucine <-> L-Glutamate + 3MOP  (cytosol)
   Genes: BJKHBEAE_00475 or BJKHBEAE_01739 or BJKHBEAE_03046

4. (S)-3-methyl-2-oxopentanoate:NAD+ 2-oxidoreductase (CoA-methylbutanoylating), EC 1.2.1.25
   NAD + CoA + 3MOP -> CO2 + NADH + 2-Methylbutyryl-CoA  (cytosol)
   Genes: BJKHBEAE_03640

5. 3-methyl-2-oxobutanoate:NAD+ oxidoreductase (CoA-mehtylpropanoylating), EC 1.2.1.25
   NAD + CoA + 3-Methyl-2-oxobutanoate -> CO2 + NADH + Isobutyryl-CoA  (cytosol)
   Genes: BJKHBEAE_03640

6. 4-methyl-2-oxopentanoate:NAD+ oxidoreductase (CoA-mehtylpropanoylating), EC 1.2.1.25
   NAD + CoA + 4MOP -> CO2 + NADH + Isovaleryl-CoA  (cytosol)
   Genes: BJKHBEAE_03640

7. Dodecanoyl-[acyl-carrier protein]:malonyl-CoA C-acyltransferase(decarboxylating, oxoacyl- and enoyl-reducing), EC 1.3.1.9
   H+ + NADH + (2E)-Dodecenoyl-[acp] -> NAD + Dodecanoyl-ACP  (cytosol)
   Genes: BJKHBEAE_00184 or BJKHBEAE_00287 or BJKHBEAE_00933 or BJKHBEAE_01531 or BJKHBEAE_02911

8. dodecanoyl-[acyl-carrier-protein]:malonyl-[acyl-carrier-protein] C-acyltransferase (decarboxylating), EC 2.3.1.179, 2.3.1.41
   H+ + Dodecanoyl-ACP + Malonyl-acyl-carrierprotein- -> CO2 + 3-oxotetradecanoyl-acp + ACP  (cytosol)
   Genes: BJKHBEAE_00184 or BJKHBEAE_00287 or BJKHBEAE_00933 or BJKHBEAE_00981 or BJKHBEAE_01364 or BJKHBEAE_01368 or BJKHBEAE_01531

9. (3R)-3-Hydroxytetradecanoyl-[acyl-carrier-protein]:NADP+ oxidoreductase, EC 1.1.1.100
   NADP + HMA <-> H+ + NADPH + 3-oxotetradecanoyl-acp  (cytosol)
   Genes: BJKHBEAE_00184 or BJKHBEAE_00287 or BJKHBEAE_00933 or BJKHBEAE_01366 or BJKHBEAE_01531

10. Dodecanoyl-[acyl-carrier-protein] hydrolase, EC 3.1.2.14
   H2O + Dodecanoyl-ACP -> H+ + ACP + ddca  (cytosol)
   Genes: BJKHBEAE_02549 or BJKHBEAE_02559 or BJKHBEAE_03895

11. (3R)-3-Hydroxybutanoyl-[acyl-carrier-protein] hydro-lyase, EC 4.2.1.59
   (R)-3-Hydroxybutanoyl-[acyl-carrier protein] -> H2O + But-2-enoyl-[acyl-carrier protein]  (cytosol)
   Genes: BJKHBEAE_00449 or BJKHBEAE_01671

12. Butyryl-[acyl-carrier protein]:malonyl-CoA C-acyltransferase(decarboxylating, oxoacyl- and enoyl-reducing), EC 1.3.1.9
   H+ + NADH + But-2-enoyl-[acyl-carrier protein] -> NAD + Butyryl-ACP  (cytosol)
   Genes: BJKHBEAE_00184 or BJKHBEAE_00287 or BJKHBEAE_00933 or BJKHBEAE_01531 or BJKHBEAE_02911

13. butyryl-[acyl-carrier protein]:malonyl-[acyl-carrier-protein] C-acyltransferase (decarboxylating), EC 2.3.1.179, 2.3.1.41
   H+ + Butyryl-ACP + Malonyl-acyl-carrierprotein- -> CO2 + 3-Oxohexanoyl-[acp] + ACP  (cytosol)
   Genes: BJKHBEAE_00184 or BJKHBEAE_00287 or BJKHBEAE_00933 or BJKHBEAE_00981 or BJKHBEAE_01364 or BJKHBEAE_01368 or BJKHBEAE_01531

14. (3R)-3-Hydroxyhexanoyl-[acyl-carrier-protein]:NADP+ oxidoreductase, EC 1.1.1.100
   NADP + D-3-Hydroxyhexanoyl-[acp] <-> H+ + NADPH + 3-Oxohexanoyl-[acp]  (cytosol)
   Genes: BJKHBEAE_00184 or BJKHBEAE_00287 or BJKHBEAE_00933 or BJKHBEAE_01366 or BJKHBEAE_01531

15. Butyryl-[acyl-carrier protein]:malonyl-CoA C-acyltransferase(decarboxylating, oxoacyl- and enoyl-reducing and thioester-hydrolysing), EC 1.3.1.10, 1.3.1.104, 1.3.1.39
   H+ + NADPH + But-2-enoyl-[acyl-carrier protein] -> NADP + Butyryl-ACP  (cytosol)
   Genes: BJKHBEAE_02911

16. 3-hydroxyacyl-[acyl-carrier-protein] dehydratase (n-C4:0), EC 4.2.1.59
   (R)-3-Hydroxyacyl-[acyl-carrier protein] <-> H2O + But-2-enoyl-[acyl-carrier protein]  (cytosol)
   Genes: BJKHBEAE_00449 or BJKHBEAE_01671

17. (3R)-3-Hydroxybutanoyl-[acyl-carrier-protein] hydro-lyase, EC 4.2.1.59
   D-3-Hydroxyhexanoyl-[acp] <-> H2O + (2E)-Hexenoyl-[acp]  (cytosol)
   Genes: BJKHBEAE_00184 or BJKHBEAE_00287 or BJKHBEAE_00449 or BJKHBEAE_00933 or BJKHBEAE_01531 or BJKHBEAE_01671

18. Hexanoyl-[acyl-carrier protein]:malonyl-CoA C-acyltransferase(decarboxylating, oxoacyl- and enoyl-reducing), EC 1.3.1.9
   H+ + NADH + (2E)-Hexenoyl-[acp] -> NAD + Hexanoyl-ACP  (cytosol)
   Genes: BJKHBEAE_00184 or BJKHBEAE_00287 or BJKHBEAE_00933 or BJKHBEAE_01531 or BJKHBEAE_02911

19. hexanoyl-[acyl-carrier protein]:malonyl-[acyl-carrier-protein] C-acyltransferase (decarboxylating), EC 2.3.1.179, 2.3.1.41
   H+ + Hexanoyl-ACP + Malonyl-acyl-carrierprotein- -> CO2 + 3-oxooctanoyl-acp + ACP  (cytosol)
   Genes: BJKHBEAE_00184 or BJKHBEAE_00287 or BJKHBEAE_00933 or BJKHBEAE_00981 or BJKHBEAE_01364 or BJKHBEAE_01368 or BJKHBEAE_01531

20. (3R)-3-Hydroxyoctanoyl-[acyl-carrier-protein]:NADP+ oxidoreductase, EC 1.1.1.100
   NADP + (R)-3-Hydroxyoctanoyl-[acyl-carrier protein] <-> H+ + NADPH + 3-oxooctanoyl-acp  (cytosol)
   Genes: BJKHBEAE_00184 or BJKHBEAE_00287 or BJKHBEAE_00933 or BJKHBEAE_01366 or BJKHBEAE_01531

21. Hexanoyl-[acyl-carrier protein]:oxoacyl- and enoyl-reducing and thioester-hydrolysing), EC 1.3.1.10, 1.3.1.104, 1.3.1.39
   H+ + NADPH + (2E)-Hexenoyl-[acp] -> NADP + Hexanoyl-ACP  (cytosol)
   Genes: BJKHBEAE_00184 or BJKHBEAE_00287 or BJKHBEAE_00933 or BJKHBEAE_01531 or BJKHBEAE_02911

22. (3R)-3-Hydroxypalmitoyl-[acyl-carrier-protein] hydro-lyase, EC 4.2.1.59
   R-3-hydroxypalmitoyl-acyl-carrierprotein- <-> H2O + (2E)-Hexadecenoyl-[acp]  (cytosol)
   Genes: BJKHBEAE_00184 or BJKHBEAE_00287 or BJKHBEAE_00449 or BJKHBEAE_00933 or BJKHBEAE_01531 or BJKHBEAE_01671

23. Hexadecanoyl-[acyl-carrier protein]:malonyl-CoA C-acyltransferase(decarboxylating, oxoacyl- and enoyl-reducing), EC 1.3.1.9
   H+ + NADH + (2E)-Hexadecenoyl-[acp] -> NAD + hexadecanoyl-acp  (cytosol)
   Genes: BJKHBEAE_00184 or BJKHBEAE_00287 or BJKHBEAE_00933 or BJKHBEAE_01531 or BJKHBEAE_02911

24. Hexadecanoyl-[acyl-carrier protein:malonyl-CoA C-acyltransferase(decarboxylating, oxoacyl- and enoyl-reducing and thioester-hydrolysing), EC 1.3.1.10, 1.3.1.104, 1.3.1.39
   H+ + NADPH + (2E)-Hexadecenoyl-[acp] -> NADP + hexadecanoyl-acp  (cytosol)
   Genes: BJKHBEAE_00184 or BJKHBEAE_00287 or BJKHBEAE_00933 or BJKHBEAE_01531 or BJKHBEAE_02911

25. trans hexadecenoyl-[acp] reductase, EC 1.3.1.9
   H+ + NADH + (2E)-Hexadecenoyl-[acp] -> NAD + Palmitoyl-ACP  (cytosol)
   Genes: BJKHBEAE_02911

26. trans hexadecenoyl-[acp] reductase (NADPH, B-specific), EC 1.3.1.10, 1.3.1.104, 1.3.1.39
   H+ + NADPH + (2E)-Hexadecenoyl-[acp] <-> NADP + Palmitoyl-ACP  (cytosol)
   Genes: BJKHBEAE_02911

27. (3R)-3-Hydroxybutanoyl-[acyl-carrier-protein] hydro-lyase, EC 4.2.1.59
   (R)-3-Hydroxyoctanoyl-[acyl-carrier protein] -> H2O + (2E)-Octenoyl-[acp]  (cytosol)
   Genes: BJKHBEAE_00184 or BJKHBEAE_00287 or BJKHBEAE_00449 or BJKHBEAE_00933 or BJKHBEAE_01531 or BJKHBEAE_01671

28. Octanoyl-[acyl-carrier protein]:malonyl-CoA C-acyltransferase(decarboxylating, oxoacyl- and enoyl-reducing), EC 1.3.1.9
   H+ + NADH + (2E)-Octenoyl-[acp] -> NAD + Octanoyl-ACP  (cytosol)
   Genes: BJKHBEAE_00184 or BJKHBEAE_00287 or BJKHBEAE_00933 or BJKHBEAE_01531 or BJKHBEAE_02911

29. Octanoyl-[acyl-carrier protein]:malonyl-[acyl-carrier-protein] C-acyltransferase (decarboxylating), EC 2.3.1.179, 2.3.1.41
   H+ + Octanoyl-ACP + Malonyl-acyl-carrierprotein- -> CO2 + 3-oxodecanoyl-acp + ACP  (cytosol)
   Genes: BJKHBEAE_00184 or BJKHBEAE_00287 or BJKHBEAE_00933 or BJKHBEAE_00981 or BJKHBEAE_01364 or BJKHBEAE_01368 or BJKHBEAE_01531

30. (3R)-3-Hydroxydecanoyl-[acyl-carrier-protein]:NADP+ oxidoreductase, EC 1.1.1.100
   H+ + NADPH + 3-oxodecanoyl-acp -> NADP + (R)-3-Hydroxydecanoyl-[acyl-carrier protein]  (cytosol)
   Genes: BJKHBEAE_00184 or BJKHBEAE_00287 or BJKHBEAE_00933 or BJKHBEAE_01366 or BJKHBEAE_01531

31. (3R)-3-Hydroxybutanoyl-[acyl-carrier-protein] hydro-lyase, EC 4.2.1.59
   (R)-3-Hydroxydecanoyl-[acyl-carrier protein] <-> H2O + (2E)-Decenoyl-[acp]  (cytosol)
   Genes: BJKHBEAE_00184 or BJKHBEAE_00287 or BJKHBEAE_00449 or BJKHBEAE_00933 or BJKHBEAE_01531 or BJKHBEAE_01671

32. Decanoyl-[acyl-carrier protein]:malonyl-CoA C-acyltransferase(decarboxylating, oxoacyl- and enoyl-reducing), EC 1.3.1.9
   H+ + NADH + (2E)-Decenoyl-[acp] -> NAD + Decanoyl-ACP  (cytosol)
   Genes: BJKHBEAE_00184 or BJKHBEAE_00287 or BJKHBEAE_00933 or BJKHBEAE_01531 or BJKHBEAE_02911

33. Decanoyl-[acyl-carrier protein]:malonyl-[acyl-carrier-protein] C-acyltransferase (decarboxylating), EC 2.3.1.179, 2.3.1.41
   H+ + Decanoyl-ACP + Malonyl-acyl-carrierprotein- -> CO2 + 3-oxododecanoyl-acp + ACP  (cytosol)
   Genes: BJKHBEAE_00184 or BJKHBEAE_00287 or BJKHBEAE_00933 or BJKHBEAE_00981 or BJKHBEAE_01364 or BJKHBEAE_01368 or BJKHBEAE_01531

34. (3R)-3-Hydroxydodecanoyl-[acyl-carrier-protein]:NADP+ oxidoreductase, EC 1.1.1.100
   NADP + D-3-Hydroxydodecanoyl-[acp] <-> H+ + NADPH + 3-oxododecanoyl-acp  (cytosol)
   Genes: BJKHBEAE_00184 or BJKHBEAE_00287 or BJKHBEAE_00933 or BJKHBEAE_01366 or BJKHBEAE_01531

35. fatty-acyl-ACP hydrolase, EC 3.1.2.14
   H2O + Decanoyl-ACP -> H+ + ACP + Decanoate  (cytosol)
   Genes: BJKHBEAE_02559

36. Decanoyl-[acyl-carrier protein]:malonyl-CoA C-acyltransferase(decarboxylating, oxoacyl- and enoyl-reducing and thioester-hydrolysing), EC 1.3.1.10, 1.3.1.104, 1.3.1.39
   H+ + NADPH + (2E)-Decenoyl-[acp] -> NADP + Decanoyl-ACP  (cytosol)
   Genes: BJKHBEAE_00184 or BJKHBEAE_00287 or BJKHBEAE_00933 or BJKHBEAE_01531 or BJKHBEAE_02911

37. fatty-acyl-ACP hydrolase, EC 3.1.2.14
   H2O + Octanoyl-ACP -> H+ + ACP + octanoate  (cytosol)
   Genes: BJKHBEAE_02559

38. Octanoyl-[acyl-carrier protein]:malonyl-CoA C-acyltransferase(decarboxylating, oxoacyl- and enoyl-reducing and thioester-hydrolysing), EC 1.3.1.10, 1.3.1.104, 1.3.1.39
   H+ + NADPH + (2E)-Octenoyl-[acp] -> NADP + Octanoyl-ACP  (cytosol)
   Genes: BJKHBEAE_00184 or BJKHBEAE_00287 or BJKHBEAE_00933 or BJKHBEAE_01531 or BJKHBEAE_02911

39. (3R)-3-Hydroxypalmitoyl-[acyl-carrier-protein] hydro-lyase, EC 4.2.1.59
   HMA <-> H2O + (2E)-Tetradecenoyl-[acp]  (cytosol)
   Genes: BJKHBEAE_00184 or BJKHBEAE_00287 or BJKHBEAE_00449 or BJKHBEAE_00933 or BJKHBEAE_01531 or BJKHBEAE_01671

40. Tetradecanoyl-[acyl-carrier protein]:malonyl-CoA C-acyltransferase(decarboxylating, oxoacyl- and enoyl-reducing), EC 1.3.1.9
   H+ + NADH + (2E)-Tetradecenoyl-[acp] -> NAD + Myristoyl-ACP  (cytosol)
   Genes: BJKHBEAE_00184 or BJKHBEAE_00287 or BJKHBEAE_00933 or BJKHBEAE_01531 or BJKHBEAE_02911

41. Tetradecanoyl-[acyl-carrier protein]:malonyl-[acyl-carrier-protein] C-acyltransferase (decarboxylating), EC 2.3.1.179, 2.3.1.41
   H+ + Myristoyl-ACP + Malonyl-acyl-carrierprotein- -> CO2 + 3-oxohexadecanoyl-acp + ACP  (cytosol)
   Genes: BJKHBEAE_00184 or BJKHBEAE_00287 or BJKHBEAE_00933 or BJKHBEAE_00981 or BJKHBEAE_01364 or BJKHBEAE_01368 or BJKHBEAE_01531

42. (3R)-3-Hydroxypalmitoyl-[acyl-carrier-protein]:NADP+ oxidoreductase, EC 1.1.1.100
   NADP + R-3-hydroxypalmitoyl-acyl-carrierprotein- <-> H+ + NADPH + 3-oxohexadecanoyl-acp  (cytosol)
   Genes: BJKHBEAE_00184 or BJKHBEAE_00287 or BJKHBEAE_00933 or BJKHBEAE_01366 or BJKHBEAE_01531

43. fatty-acyl-ACP hydrolase, EC 3.1.2.14
   H2O + Myristoyl-ACP -> H+ + ACP + Myristic acid  (cytosol)
   Genes: BJKHBEAE_02559

44. Tetradecanoyl-[acyl-carrier protein]:malonyl-CoA C-acyltransferase(decarboxylating, oxoacyl- and enoyl-reducing and thioester-hydrolysing), EC 1.3.1.10, 1.3.1.104, 1.3.1.39
   H+ + NADPH + (2E)-Tetradecenoyl-[acp] -> NADP + Myristoyl-ACP  (cytosol)
   Genes: BJKHBEAE_00184 or BJKHBEAE_00287 or BJKHBEAE_00933 or BJKHBEAE_01531 or BJKHBEAE_02911

45. (3R)-3-Hydroxybutanoyl-[acyl-carrier protein]:NADP+ oxidoreductase, EC 1.1.1.100
   NADP + (R)-3-Hydroxybutanoyl-[acyl-carrier protein] <-> H+ + NADPH + Acetoacetyl-ACP  (cytosol)
   Genes: BJKHBEAE_00184 or BJKHBEAE_00287 or BJKHBEAE_00933 or BJKHBEAE_01366 or BJKHBEAE_01531

46. Acyl-[acyl-carrier-protein]:malonyl-[acyl-carrier-protein] C-acyltransferase (decarboxylating), EC 2.3.1.179, 2.3.1.41
   H+ + Malonyl-acyl-carrierprotein- + Acetyl-ACP -> CO2 + Acetoacetyl-ACP + ACP  (cytosol)
   Genes: BJKHBEAE_00184 or BJKHBEAE_00287 or BJKHBEAE_00933 or BJKHBEAE_00981 or BJKHBEAE_01364 or BJKHBEAE_01368 or BJKHBEAE_01531

47. Dodecanoyl-[acyl-carrier protein]: malonyl-CoA C-acyltransferase(decarboxylating, oxoacyl- and enoyl-reducing and thioester-hydrolysing), EC 1.3.1.10, 1.3.1.104, 1.3.1.39
   H+ + NADPH + (2E)-Dodecenoyl-[acp] -> NADP + Dodecanoyl-ACP  (cytosol)
   Genes: BJKHBEAE_00184 or BJKHBEAE_00287 or BJKHBEAE_00933 or BJKHBEAE_01531 or BJKHBEAE_02911

48. 4-methyl-3-oxo-hexanoyl-ACP:NADP+ oxidoreductase, EC 1.1.1.100
   H+ + NADPH + 4-methyl-3-oxo-hexanoyl-ACP <-> NADP + 4-methyl-3-hydroxy-hexanoyl-ACP  (cytosol)
   Genes: BJKHBEAE_01366

49. 6-methyl-3-oxo-octanoyl-ACP:NADP+ oxidoreductase, EC 1.1.1.100
   H+ + NADPH + 6-methyl-3-oxo-octanoyl-ACP <-> NADP + 6-methyl-3-hydroxy-octanoyl-ACP  (cytosol)
   Genes: BJKHBEAE_01366

50. 8-methyl-3-oxo-decanoyl-ACP:NADP+ oxidoreductase, EC 1.1.1.100
   H+ + NADPH + 8-methyl-3-oxo-decanoyl-ACP <-> NADP + 8-methyl-3-hydroxy-decanoyl-ACP  (cytosol)
   Genes: BJKHBEAE_01366

51. 10-methyl-3-oxo-dodecanoyl-ACP:NADP+ oxidoreductase, EC 1.1.1.100
   H+ + NADPH + 10-methyl-3-oxo-dodecanoyl-ACP <-> NADP + 10-methyl-3-hydroxy-dodecanoyl-ACP  (cytosol)
   Genes: BJKHBEAE_01366

52. 12-methyl-3-oxo-tetra-decanoyl-ACP:NADP+ oxidoreductase, EC 1.1.1.100
   H+ + NADPH + 12-methyl-3-oxo-tetra-decanoyl-ACP <-> NADP + 12-methyl-3-hydroxy-tetra-decanoyl-ACP  (cytosol)
   Genes: BJKHBEAE_01366

53. 14-methyl-3-oxo-hexa-decanoyl-ACP:NADP+ oxidoreductase, EC 1.1.1.100
   H+ + NADPH + 14-methyl-3-oxo-hexa-decanoyl-ACP <-> NADP + 14-methyl-3-hydroxy-hexa-decanoyl-ACP  (cytosol)
   Genes: BJKHBEAE_01366

54. 5-methyl-3-oxo-hexanoyl-ACP:NADP+ oxidoreductase, EC 1.1.1.100
   H+ + NADPH + 5-methyl-3-oxo-hexanoyl-ACP <-> NADP + 5-methyl-3-hydroxy-hexanoyl-ACP  (cytosol)
   Genes: BJKHBEAE_01366

55. 7-methyl-3-oxo-octanoyl-ACP:NADP+ oxidoreductase, EC 1.1.1.100
   H+ + NADPH + 7-methyl-3-oxo-octanoyl-ACP <-> NADP + 7-methyl-3-hydroxy-octanoyl-ACP  (cytosol)
   Genes: BJKHBEAE_01366

56. 9-methyl-3-oxo-decanoyl-ACP:NADP+ oxidoreductase, EC 1.1.1.100
   H+ + NADPH + 9-methyl-3-oxo-decanoyl-ACP <-> NADP + 9-methyl-3-hydroxy-decanoyl-ACP  (cytosol)
   Genes: BJKHBEAE_01366

57. 11-methyl-3-oxo-dodecanoyl-ACP:NADP+ oxidoreductase, EC 1.1.1.100
   H+ + NADPH + 11-methyl-3-oxo-dodecanoyl-ACP <-> NADP + 11-methyl-3-hydroxy-dodecanoyl-ACP  (cytosol)
   Genes: BJKHBEAE_01366

58. 13-methyl-3-oxo-tetra-decanoyl-ACP:NADP+ oxidoreductase, EC 1.1.1.100
   H+ + NADPH + 13-methyl-3-oxo-tetra-decanoyl-ACP <-> NADP + 13-methyl-3-hydroxy-tetra-decanoyl-ACP  (cytosol)
   Genes: BJKHBEAE_01366

59. 15-methyl-3-oxo-hexa-decanoyl-ACP:NADP+ oxidoreductase, EC 1.1.1.100
   H+ + NADPH + 15-methyl-3-oxo-hexa-decanoyl-ACP <-> NADP + 15-methyl-3-hydroxy-hexa-decanoyl-ACP  (cytosol)
   Genes: BJKHBEAE_01366

60. 4-methyl-3-oxo-pentanoyl-ACP:NADP+ oxidoreductase, EC 1.1.1.100
   H+ + NADPH + 4-methyl-3-oxo-pentanoyl-ACP <-> NADP + 4-methyl-3-hydroxy-pentanoyl-ACP  (cytosol)
   Genes: BJKHBEAE_01366

61. 6-methyl-3-oxo-heptanoyl-ACP:NADP+ oxidoreductase, EC 1.1.1.100
   H+ + NADPH + 6-methyl-3-oxo-heptanoyl-ACP <-> NADP + 6-methyl-3-hydroxy-heptanoyl-ACP  (cytosol)
   Genes: BJKHBEAE_01366

62. 8-methyl-3-oxo-nonanoyl-ACP:NADP+ oxidoreductase, EC 1.1.1.100
   H+ + NADPH + 8-methyl-3-oxo-nonanoyl-ACP <-> NADP + 8-methyl-3-hydroxy-nonanoyl-ACP  (cytosol)
   Genes: BJKHBEAE_01366

63. 10-methyl-3-oxo-undecanoyl-ACP:NADP+ oxidoreductase, EC 1.1.1.100
   H+ + NADPH + 10-methyl-3-oxo-undecanoyl-ACP <-> NADP + 10-methyl-3-hydroxy-undecanoyl-ACP  (cytosol)
   Genes: BJKHBEAE_01366

64. 12-methyl-3-oxo-tridecanoyl-ACP:NADP+ oxidoreductase, EC 1.1.1.100
   H+ + NADPH + 12-methyl-3-oxo-tridecanoyl-ACP <-> NADP + 12-methyl-3-hydroxy-tridecanoyl-ACP  (cytosol)
   Genes: BJKHBEAE_01366

65. 14-methyl-3-oxo-pentadecanoyl-ACP:NADP+ oxidoreductase, EC 1.1.1.100
   H+ + NADPH + 14-methyl-3-oxo-pentadecanoyl-ACP <-> NADP + 14-methyl-3-hydroxy-pentadecanoyl-ACP  (cytosol)
   Genes: BJKHBEAE_01366

66. 3-Hydroxyoctodecanoyl-ACP:NADP+ oxidoreductase, EC 1.1.1.100
   H+ + NADPH + 3-Oxooctodecanoyl-ACP <-> NADP + 3-Hydroxyoctodecanoyl-ACP  (cytosol)
   Genes: BJKHBEAE_01366

67. acyl-[acyl-carrier-protein]:NAD+ oxidoreductase, EC 1.3.1.9
   H+ + NADH + trans-2,3-Dehydroacyl-[acyl-carrier protein] -> NAD + Acyl-[acyl-carrier protein]  (cytosol)
   Genes: BJKHBEAE_02911

68. Acyl-[acyl-carrier protein]:NADP+ oxidoreductase (A-specific), EC 1.3.1.10, 1.3.1.104, 1.3.1.39
   H+ + NADPH + trans-2,3-Dehydroacyl-[acyl-carrier protein] -> NADP + Acyl-[acyl-carrier protein]  (cytosol)
   Genes: BJKHBEAE_02911

69. (3R)-3-Hydroxypalmitoyl-[acyl-carrier protein] hydro-lyase, EC 4.2.1.59
   R-3-hydroxypalmitoyl-acyl-carrierprotein- <-> H2O + 2-Hexadecenoyl-[acyl-carrier protein]  (cytosol)
   Genes: BJKHBEAE_00449 or BJKHBEAE_01671

70. rxn07579, EC 1.3.1.9
   H+ + NADH + (2E)-Octadecenoyl-[acp] -> NAD + Stearoyl-[acyl-carrier protein]  (cytosol)
   Genes: BJKHBEAE_02911

71. 3-oxoacyl-[acyl-carrier-protein] reductase (n-C12:1), EC 1.1.1.100
   H+ + NADPH + 3-oxo-cis-dodec-5-enoyl-[acyl-carrier protein] <-> NADP + (R)-3-hydroxy-cis-dodec-5-enoyl-[acyl-carrier protein]  (cytosol)
   Genes: BJKHBEAE_01366

72. 3-hydroxyacyl-[acyl-carrier-protein] dehydratase (n-C12:1), EC 4.2.1.59
   (R)-3-hydroxy-cis-dodec-5-enoyl-[acyl-carrier protein] -> H2O + trans-3-cis-5-dodecenoyl-[acyl-carrier protein]  (cytosol)
   Genes: BJKHBEAE_00449 or BJKHBEAE_01671

73. enoyl-[acyl-carrier-protein] reductase (NADH) (n-C12:1), EC 1.3.1.9
   H+ + NADH + trans-3-cis-5-dodecenoyl-[acyl-carrier protein] <-> NAD + cis-dodec-5-enoyl-[acyl-carrier protein]  (cytosol)
   Genes: BJKHBEAE_02911

74. enoyl-[acyl-carrier-protein] reductase (NADPH) (n-C12:1), EC 1.3.1.10, 1.3.1.104, 1.3.1.39
   H+ + NADPH + trans-3-cis-5-dodecenoyl-[acyl-carrier protein] <-> NADP + cis-dodec-5-enoyl-[acyl-carrier protein]  (cytosol)
   Genes: BJKHBEAE_02911

75. 3-oxoacyl-[acyl-carrier-protein] reductase (n-C14:1), EC 1.1.1.100
   H+ + NADPH + 3-oxo-cis-myristol-7-eoyl-[acyl-carrier protein] <-> NADP + (R)-3-hydroxy-cis-myristol-7-eoyl-[acyl-carrier protein]  (cytosol)
   Genes: BJKHBEAE_01366

76. 3-hydroxyacyl-[acyl-carrier-protein] dehydratase (n-C14:1), EC 4.2.1.59
   (R)-3-hydroxy-cis-myristol-7-eoyl-[acyl-carrier protein] -> H2O + trans-3-cis-7-myristoleoyl-[acyl-carrier protein]  (cytosol)
   Genes: BJKHBEAE_00449 or BJKHBEAE_01671

77. enoyl-[acyl-carrier-protein] reductase (NADH) (n-C14:1), EC 1.3.1.9
   H+ + NADH + trans-3-cis-7-myristoleoyl-[acyl-carrier protein] <-> NAD + Tetradecenoyl-ACP  (cytosol)
   Genes: BJKHBEAE_02911

78. enoyl-[acyl-carrier-protein] reductase (NADPH) (n-C14:1), EC 1.3.1.10, 1.3.1.104, 1.3.1.39
   H+ + NADPH + trans-3-cis-7-myristoleoyl-[acyl-carrier protein] <-> NADP + Tetradecenoyl-ACP  (cytosol)
   Genes: BJKHBEAE_02911

79. 3-oxoacyl-[acyl-carrier-protein] reductase (n-C16:1), EC 1.1.1.100
   H+ + NADPH + 3-oxo-cis-palm-9-eoyl-[acyl-carrier protein] <-> NADP + (R)-3-hydroxy-cis-palm-9-eoyl-[acyl-carrier protein]  (cytosol)
   Genes: BJKHBEAE_01366

80. 3-hydroxyacyl-[acyl-carrier-protein] dehydratase (n-C16:1), EC 4.2.1.59
   (R)-3-hydroxy-cis-palm-9-eoyl-[acyl-carrier protein] -> H2O + trans-3-cis-9-palmitoleoyl-[acyl-carrier protein]  (cytosol)
   Genes: BJKHBEAE_00449 or BJKHBEAE_01671

81. enoyl-[acyl-carrier-protein] reductase (NADH) (n-C16:1), EC 1.3.1.9
   H+ + NADH + trans-3-cis-9-palmitoleoyl-[acyl-carrier protein] <-> NAD + Hexadecenoyl-ACP  (cytosol)
   Genes: BJKHBEAE_02911

82. enoyl-[acyl-carrier-protein] reductase (NADPH) (n-C16:1), EC 1.3.1.10, 1.3.1.104, 1.3.1.39
   H+ + NADPH + trans-3-cis-9-palmitoleoyl-[acyl-carrier protein] <-> NADP + Hexadecenoyl-ACP  (cytosol)
   Genes: BJKHBEAE_02911

83. 3-oxoacyl-[acyl-carrier-protein] reductase (n-C18:0), EC 1.1.1.100
   H+ + NADPH + 3-Oxooctadecanoyl-[acyl-carrier protein] <-> NADP + R-3-Hydroxyoctadecanoyl-acyl-carrierprotein-  (cytosol)
   Genes: BJKHBEAE_01366

84. 3-hydroxyacyl-[acyl-carrier-protein] dehydratase (n-C18:0), EC 4.2.1.59
   R-3-Hydroxyoctadecanoyl-acyl-carrierprotein- -> H2O + trans-octadec-2-enoyl-[acyl-carrier protein]  (cytosol)
   Genes: BJKHBEAE_00449 or BJKHBEAE_01671

85. 3-oxoacyl-[acyl-carrier-protein] reductase (n-C18:1), EC 1.1.1.100
   H+ + NADPH + 3-oxo-cis-vacc-11-enoyl-[acyl-carrier protein] <-> NADP + (R)-3-hydroxy-cis-vacc-11-enoyl-[acyl-carrier protein]  (cytosol)
   Genes: BJKHBEAE_01366

86. 3-hydroxyacyl-[acyl-carrier-protein] dehydratase (n-C18:1), EC 4.2.1.59
   (R)-3-hydroxy-cis-vacc-11-enoyl-[acyl-carrier protein] -> H2O + trans-3-cis-11-vacceoyl-[acyl-carrier protein]  (cytosol)
   Genes: BJKHBEAE_00449 or BJKHBEAE_01671

87. enoyl-[acyl-carrier-protein] reductase (NADH) (n-C18:1), EC 1.3.1.9
   H+ + NADH + trans-3-cis-11-vacceoyl-[acyl-carrier protein] <-> NAD + Octadecenoyl-ACP  (cytosol)
   Genes: BJKHBEAE_02911

88. enoyl-[acyl-carrier-protein] reductase (NADPH) (n-C18:1), EC 1.3.1.10, 1.3.1.104, 1.3.1.39
   H+ + NADPH + trans-3-cis-11-vacceoyl-[acyl-carrier protein] <-> NADP + Octadecenoyl-ACP  (cytosol)
   Genes: BJKHBEAE_02911

89. fatty-acyl-ACP hydrolase, EC 3.1.2.14
   H2O + Octadecanoyl-ACP -> H+ + ACP + ocdca  (cytosol)
   Genes: BJKHBEAE_02559

Genes: BJKHBEAE_00475, BJKHBEAE_01739, BJKHBEAE_03046, BJKHBEAE_03640, BJKHBEAE_00184, BJKHBEAE_00287, BJKHBEAE_00933, BJKHBEAE_01531, BJKHBEAE_02911, BJKHBEAE_00449, BJKHBEAE_01671, BJKHBEAE_01366, BJKHBEAE_00981, BJKHBEAE_01364, BJKHBEAE_01368, BJKHBEAE_02549, BJKHBEAE_02559, BJKHBEAE_03895

Subsystem: anteiso-branched-chain fatty acid biosynthesis